One subsystem of S13_minglc_871_04-11-2021 (andreas-wagner-uzh/community-assembly-2022), a genome-scale metabolic model of an organism or community that the file does not name: 3 reactions.
The model file names no subsystems; reactions are grouped by the subsystem or pathway that their identifiers have in BiGG, VMH, KEGG or MetaCyc, so a group may be only a fragment of its pathway.

1. UDP-4-dehydro-6-deoxy-glucose 3,5-epimerase
   UDP-4-oxo-6-deoxy-D-glucose => UDP-4-keto-rhamnose  (cytosol)

2. N-Acetylneuraminate 9-phosphate phosphohydrolase
   H2O + N-Acetylneuraminate 9-phosphate => Phosphate + acnam  (cytosol)

3. Acetyl-CoA:D-glucosamine-6-phosphate N-acetyltransferase
   Acetyl-CoA + gam6p => CoA + acgam6p  (cytosol)

Subsystem: Amino sugar and nucleotide sugar metabolism